Purine metabolism in Lactiplantibacillus plantarum
Subsystem of Lactobacillus plantarum strain Nizo2263 (Tjmoutinho/Lactobacillus), a genome-scale metabolic model of Lactiplantibacillus plantarum. It holds 46 reactions and 39 genes.
The model file names no subsystems; reactions are grouped by the subsystem or pathway that their identifiers have in BiGG, VMH, KEGG or MetaCyc, so a group may be only a fragment of its pathway.

- H2O + ATP => ADP + Phosphate + H+ in the cytosol. ATP phosphohydrolase (protein-secreting) (EC 3.6.1.15, 3.6.1.3, 3.6.1.5), encoded by 1590_._237_._peg_._1631 or 1590_._237_._peg_._1967.
- ATP + APS <=> ADP + 3-phosphoadenylylsulfate + H+ in the cytosol. ATP:adenylylsulfate 3'-phosphotransferase (EC 2.7.1.25), encoded by 1590_._237_._peg_._2973.
- H2O + Guanosine 3',5'-bis(diphosphate) => PPi + GDP in the cytosol. guanosine-3',5'-bis(diphosphate) 3'-diphosphohydrolase (EC 3.1.7.2), encoded by 1590_._237_._peg_._232.
- ATP + AMP + H+ <=> 2 ADP in the cytosol. ATP:AMP phosphotransferase (EC 2.7.4.3), encoded by 1590_._237_._peg_._1851.
- GTP + trdrd => H2O + dGTP + trdox in the cytosol. 2'-Deoxyguanosine 5'-triphosphate:oxydized-thioredoxin 2'-oxidoreductase (EC 1.17.4.2), encoded by 1590_._237_._peg_._2196.
- ATP + dGDP <=> ADP + dGTP in the cytosol. ATP:dGDP phosphotransferase (EC 2.7.4.6), encoded by 1590_._237_._peg_._1782.
- ATP + Deoxyguanosine <=> ADP + H+ + dGMP in the cytosol. ATP:deoxyguanosine 5'-phosphotransferase (EC 2.7.1.113), encoded by ((1590_._237_._peg_._1885 or 1590_._237_._peg_._2933) and (1590_._237_._peg_._1885 or 1590_._237_._peg_._2933)) or (1590_._237_._peg_._1885 or 1590_._237_._peg_._2933).
- ATP + H+ + dGMP <=> ADP + dGDP in the cytosol. ATP:(d)GMP phosphotransferase (EC 2.7.4.12, 2.7.4.8), encoded by 1590_._237_._peg_._2456 or 1590_._237_._peg_._2456.
- H2O + Adenosine <=> D-Ribose + Adenine in the cytosol. Adenosine ribohydrolase (EC 3.2.2.1, 3.2.2.7, 3.2.2.8), encoded by 1590_._237_._peg_._2858.
- H2O + Xanthosine <=> D-Ribose + XAN in the cytosol. Xanthosine ribohydrolase (EC 3.2.2.1, 3.2.2.8), encoded by 1590_._237_._peg_._2858.
- H2O + Inosine <=> D-Ribose + HYXN in the cytosol. Inosine ribohydrolase (EC 3.2.2.1, 3.2.2.2, 3.2.2.8), encoded by 1590_._237_._peg_._2858.
- H2O + Guanosine <=> D-Ribose + Guanine in the cytosol. Guanosine ribohydrolase (EC 3.2.2.1, 3.2.2.8), encoded by 1590_._237_._peg_._2858.
- PRPP + Guanine => PPi + H+ + GMP in the cytosol. GMP:diphosphate 5-phospho-alpha-D-ribosyltransferase (EC 2.4.2.22, 2.4.2.7, 2.4.2.8), encoded by 1590_._237_._peg_._1540.
- NADPH + 2 H+ + GMP => NADP + NH3 + IMP in the cytosol. inosine-5'-phosphate:NADP+ oxidoreductase (aminating) (EC 1.6.6.8, 1.7.1.7), encoded by 1590_._237_._peg_._585.
- GTP + L-Aspartate + IMP => Phosphate + GDP + 2 H+ + Adenylosuccinate in the cytosol. IMP:L-aspartate ligase (GDP-forming) (EC 6.3.4.4), encoded by 1590_._237_._peg_._584.
- Adenylosuccinate <=> AMP + Fumarate in the cytosol. N6-(1,2-dicarboxyethyl)AMP AMP-lyase (fumarate-forming) (EC 4.3.2.2), encoded by 1590_._237_._peg_._583 or 1590_._237_._peg_._583.
- SAICAR <=> H+ + Fumarate + AICAR in the cytosol. 1-(5'-Phosphoribosyl)-5-amino-4-(N-succinocarboxamide)-imidazole AMP-lyase (EC 4.3.2.2), encoded by 1590_._237_._peg_._583 or 1590_._237_._peg_._583.
- 10-Formyltetrahydrofolate + AICAR <=> Tetrahydrofolate + FAICAR in the cytosol. 10-Formyltetrahydrofolate:5'-phosphoribosyl-5-amino-4-imidazolecarboxamide formyltransferase (EC 2.1.2.3), encoded by 1590_._237_._peg_._2763 and 1590_._237_._peg_._2763.
- 10-Formyltetrahydrofolate + GAR <=> H+ + Tetrahydrofolate + N-Formyl-GAR in the cytosol. 10-Formyltetrahydrofolate:5'-phosphoribosylglycinamide formyltransferase (EC 2.1.2.2), encoded by 1590_._237_._peg_._2762 or 1590_._237_._peg_._2762.
- H2O + ATP + L-Glutamine + N-Formyl-GAR => ADP + Phosphate + L-Glutamate + H+ + 5'-Phosphoribosylformylglycinamidine in the cytosol. 5'-Phosphoribosylformylglycinamide:L-glutamine amido-ligase (ADP-forming) (EC 6.3.5.3), encoded by 1590_._237_._peg_._2757 and 1590_._237_._peg_._2758 and 1590_._237_._peg_._2759.
- ATP + 5'-Phosphoribosylformylglycinamidine <=> ADP + Phosphate + H+ + AIR in the cytosol. 2-(Formamido)-N1-(5-phosphoribosyl)acetamidine cyclo-ligase (ADP-forming) (EC 6.3.3.1), encoded by 1590_._237_._peg_._2761 or 1590_._237_._peg_._2761.
- H2O + IMP <=> FAICAR in the cytosol. IMP 1,2-hydrolase (decyclizing) (EC 2.1.2.3, 3.5.4.10), encoded by 1590_._237_._peg_._2763 and 1590_._237_._peg_._2763.
- H2O + NAD + IMP <=> NADH + H+ + XMP in the cytosol. IMP:NAD+ oxidoreductase (EC 1.1.1.205), encoded by 1590_._237_._peg_._524.
- ATP + H+ + GMP <=> ADP + GDP in the cytosol. ATP:GMP phosphotransferase (EC 2.7.4.8), encoded by 1590_._237_._peg_._2456 or 1590_._237_._peg_._2456.
- PRPP + HYXN => PPi + H+ + IMP in the cytosol. IMP:diphosphate phospho-D-ribosyltransferase (EC 2.4.2.8), encoded by 1590_._237_._peg_._1540.
- PRPP + XAN => PPi + H+ + XMP in the cytosol. XMP:pyrophosphate phosphoribosyltransferase (EC 2.4.2.22, 2.4.2.8), encoded by 1590_._237_._peg_._1540 or 1590_._237_._peg_._3219.
- H2O + H+ + Adenine => NH3 + HYXN in the cytosol. Adenine aminohydrolase (EC 3.5.4.2), encoded by 1590_._237_._peg_._1152.
- PRPP + Adenine => PPi + AMP + H+ in the cytosol. AMP:diphosphate phospho-D-ribosyltransferase (EC 2.4.2.7, 2.4.2.8), encoded by 1590_._237_._peg_._106 or 1590_._237_._peg_._1500.
- H2O + L-Glutamine + PRPP => PPi + L-Glutamate + H+ + 5-Phosphoribosylamine in the cytosol. 5-phosphoribosylamine:diphosphate phospho-alpha-D-ribosyltransferase (glutamate-amidating) (EC 2.4.2.14), encoded by 1590_._237_._peg_._2760 or 1590_._237_._peg_._2492.
- ATP + Glycine + 5-Phosphoribosylamine => ADP + Phosphate + H+ + GAR in the cytosol. 5-Phospho-D-ribosylamine:glycine ligase (ADP-forming) (EC 6.3.4.13), encoded by 1590_._237_._peg_._2764.
- ATP + GDP <=> ADP + GTP in the cytosol. ATP:GDP phosphotransferase (EC 2.7.4.6), encoded by 1590_._237_._peg_._1782.
- ATP + L-Aspartate + 5'-Phosphoribosyl-4-carboxy-5-aminoimidazole => ADP + Phosphate + H+ + SAICAR in the cytosol. 1-(5-Phosphoribosyl)-5-amino-4-carboxyimidazole:L-aspartate ligase (ADP-forming) (EC 6.3.2.6), encoded by 1590_._237_._peg_._2756 or 1590_._237_._peg_._2761.
- ATP + IDP <=> ADP + ITP in the cytosol. ATP:IDP phosphotransferase (EC 2.7.4.6), encoded by 1590_._237_._peg_._1782.
- H2O + ADPribose => AMP + 2 H+ + ribose-5-phosphate in the cytosol. ADPribose ribophosphohydrolase (EC 3.6.1.-, 3.6.1.13, 3.6.1.21), encoded by 1590_._237_._peg_._21.
- ATP + Deoxyadenosine <=> ADP + H+ + dAMP in the cytosol. ATP:deoxyadenosine 5'-phosphotransferase (EC 2.7.1.76), encoded by (1590_._237_._peg_._1885 or 1590_._237_._peg_._2933) and (1590_._237_._peg_._1885 or 1590_._237_._peg_._2933).
- ATP + H+ + dAMP <=> ADP + dADP in the cytosol. ATP:dAMP phosphotransferase (EC 2.7.4.11, 2.7.4.3), encoded by 1590_._237_._peg_._1851.
- ATP + dADP <=> ADP + dATP in the cytosol. ATP:dADP phosphotransferase (EC 2.7.4.6), encoded by 1590_._237_._peg_._1782.
- ADP + trdrd => H2O + dADP + trdox in the cytosol. 2'-Deoxyadenosine 5'-diphosphate:oxidized-thioredoxin 2'-oxidoreductase (EC 1.17.4.1), encoded by 1590_._237_._peg_._2801 and 1590_._237_._peg_._472 and 1590_._237_._peg_._473.
- ATP + GTP <=> AMP + 2 H+ + Guanosine 5'-triphosphate,3'-diphosphate in the cytosol. ATP:GTP 3'-diphosphotransferase (EC 2.7.6.5), encoded by 1590_._237_._peg_._232 or (1590_._237_._peg_._1472 or 1590_._237_._peg_._1744).
- H2O + 2',3'-Cyclic AMP => H+ + 3'-AMP in the cytosol. 2',3'-Cyclic AMP 3'-nucleotidohydrolase (EC 3.1.4.16), encoded by 1590_._237_._peg_._1191.
- H2O + 2',3'-Cyclic GMP => H+ + Gp in the cytosol. 2',3'-Cyclic GMP 3'-nucleotidohydrolase (EC 3.1.4.16), encoded by 1590_._237_._peg_._1191.
- ATP + Adenosine <=> ADP + AMP + H+ in the cytosol. ATP:adenosine 5'-phosphotransferase (EC 2.7.1.20, 2.7.1.74), encoded by 1590_._237_._peg_._3056.
- GDP + trdrd => H2O + dGDP + trdox in the cytosol. 2'-Deoxyguanosine 5'-diphosphate:oxidized-thioredoxin 2'-oxidoreductase (EC 1.17.4.1), encoded by 1590_._237_._peg_._2801 and 1590_._237_._peg_._472 and 1590_._237_._peg_._473.
- H2O + 5-Hydroxyisourate => H+ + 5-Hydroxy-2-oxo-4-ureido-2,5-dihydro-1H-imidazole-5-carboxylate in the cytosol. 5-Hydroxyisourate amidohydrolase (EC 3.5.2.17), encoded by 1590_._237_._peg_._2776.
- 5-Hydroxy-2-oxo-4-ureido-2,5-dihydro-1H-imidazole-5-carboxylate => CO2 + (R)-Allantoin in the cytosol. rxn04457, no gene assigned.
- ATP + trdrd => H2O + dATP + trdox in the cytosol. 2'-Deoxyadenosine 5'-triphosphate:oxydized-thioredoxin 2'-oxidoreductase (EC 1.17.4.2), encoded by 1590_._237_._peg_._2196.

Genes: 1590_._237_._peg_._1540, 1590_._237_._peg_._1631, 1590_._237_._peg_._1967, 1590_._237_._peg_._583, 1590_._237_._peg_._2973, 1590_._237_._peg_._232, 1590_._237_._peg_._585, 1590_._237_._peg_._1851, 1590_._237_._peg_._1152, 1590_._237_._peg_._2196, 1590_._237_._peg_._1885, 1590_._237_._peg_._2933, 1590_._237_._peg_._2858, 1590_._237_._peg_._106, 1590_._237_._peg_._1500, 1590_._237_._peg_._2760, 1590_._237_._peg_._2492, 1590_._237_._peg_._1782, 1590_._237_._peg_._584, 1590_._237_._peg_._2456, 1590_._237_._peg_._2756, 1590_._237_._peg_._2761, 1590_._237_._peg_._3219, 1590_._237_._peg_._2763, 1590_._237_._peg_._21, 1590_._237_._peg_._2764, 1590_._237_._peg_._2801, 1590_._237_._peg_._472, 1590_._237_._peg_._473, 1590_._237_._peg_._1472, 1590_._237_._peg_._1744, 1590_._237_._peg_._1191, 1590_._237_._peg_._524, 1590_._237_._peg_._2757, 1590_._237_._peg_._2758, 1590_._237_._peg_._2759, 1590_._237_._peg_._3056, 1590_._237_._peg_._2776, 1590_._237_._peg_._2762